PWY-8184 in an organism or community that the file does not name
Subsystem of SRR22360842_bin.8 (ParkinsonLab/Chicken_microbiome), a genome-scale metabolic model of an organism or community that the file does not name. It holds 3 reactions and 1 gene.

1. L-Leucine:2-oxoglutarate aminotransferase (rxn00806_c0), EC 2.6.1.42
   2-Oxoglutarate + L-Leucine <=> L-Glutamate + 4MOP  (cytosol)
   Genes: k141_37488_908_3
   KEGG R01090; MetaNetX MNXR96229

2. L-Valine:2-oxoglutarate aminotransferase (rxn00903_c0), EC 2.6.1.42
   2-Oxoglutarate + L-Valine <=> L-Glutamate + 3-Methyl-2-oxobutanoate  (cytosol)
   Genes: k141_37488_908_3
   KEGG R01214; MetaNetX MNXR96230

3. L-Isoleucine:2-oxoglutarate aminotransferase (rxn01575_c0), EC 2.6.1.42
   2-Oxoglutarate + L-Isoleucine <=> L-Glutamate + 3MOP  (cytosol)
   Genes: k141_37488_908_3
   KEGG R02199; MetaNetX MNXR96228